GFM_MEintmetabat283_SEED_model (celawson87/reverseEcology), a genome-scale metabolic model of an organism or community that the file does not name: subsystems with one or two reactions
The model file names no subsystems; reactions are grouped by the subsystem or pathway that their identifiers have in BiGG, VMH, KEGG or MetaCyc, so a group may be only a fragment of its pathway.

Lysine degradation
- H+ + Crotonyl-CoA + NADH -> NAD + Butyryl-CoA in the cytosol_0. Butanoyl-CoA:(acceptor) 2,3-oxidoreductase (EC 1.3.99.2), encoded by kb|g.236091.CDS.300 or kb|g.236091.CDS.443.
- 2-Oxo-6-aminocaproate -> delta1-Piperideine-2-carboxylate + H+ + H2O in the cytosol_0. 6-Amino-2-oxohexanoate cyclation, encoded by unknown gene.

Phenylalanine metabolism
- NAD + (3S)-3-Hydroxyadipyl-CoA <-> H+ + NADH + 3-Oxoadipyl-CoA in the cytosol_0. (S)-3-hydroxyacyl-CoA:NAD+ oxidoreductase (EC 1.1.1.35), encoded by unknown gene and kb|g.236091.CDS.117.
- L-Phenylalanine + 2-Oxoglutarate <-> Phenylpyruvate + L-Glutamate in the cytosol_0. L-Phenylalanine:2-oxoglutarate aminotransferase (EC 2.6.1.58), encoded by kb|g.236091.CDS.606 and unknown gene.

Methane metabolism
- ATP + D-fructose-6-phosphate <-> ADP + D-fructose-1,6-bisphosphate in the cytosol_0. ATP:D-fructose-6-phosphate 1-phosphotransferase (EC 2.7.1.11), encoded by kb|g.236091.CDS.85.

Galactose metabolism
- D-Galactose 1-phosphate + UTP <-> UDP-galactose + PPi in the cytosol_0. UTP:alpha-D-hexose-1-phosphate uridylyltransferase (EC 2.7.7.10), encoded by kb|g.236091.CDS.389.
- ATP + D-Tagatose 6-phosphate <-> ADP + D-Tagatose 1,6-biphosphate in the cytosol_0. ATP:D-tagatose-6-phosphate 1-phosphotransferase (EC 2.7.1.145), encoded by kb|g.236091.CDS.85.

superpathway of chorismate metabolism
- H2O + GTP -> H+ + 7,8-Dihydroneopterin 3'-triphosphate + Formate in the cytosol_0. GTP 7,8-8,9-dihydrolase (EC 3.5.4.16), encoded by kb|g.236091.CDS.33.

D-Alanine metabolism
- L-Alanine <-> D-Alanine in the cytosol_0. L-Alanine racemase (EC 5.1.1.1), encoded by kb|g.236091.CDS.232.

Terpenoid backbone biosynthesis
- 4--cytidine5-diphospho-2-C-methyl-D-erythritol + ATP <-> 2-phospho-4--cytidine5-diphospho-2-C-methyl-D-erythritol + ADP in the cytosol_0. ATP: 4-(Cytidine 5'-diphospho)-2-C-methyl-D-erythritol (EC 2.7.1.148), encoded by kb|g.236091.CDS.290.
- NADP + 2-C-methyl-D-erythritol4-phosphate <-> H+ + 1-deoxy-D-xylulose5-phosphate + NADPH in the cytosol_0. 1-Deoxy-D-xylulose-5-phosphate isomeroreductase (EC 1.1.1.267), encoded by kb|g.236091.CDS.570.

beta-Alanine metabolism
- beta-Alanine + ATP + Pantoate -> AMP + PAN + PPi in the cytosol_0. (R)-Pantoate:beta-alanine ligase (AMP-forming) (EC 6.3.2.1), encoded by kb|g.236091.CDS.37.
- NAD + CoA + 3-Oxopropanoate <-> CO2 + NADH + Acetyl-CoA in the cytosol_0. 3-Oxopropanoate:NAD+ oxidoreductase (decarboxylating, (EC 1.2.1.18), encoded by kb|g.236091.CDS.45.

Pyruvate metabolism
- 2 H+ + Oxaloacetate + Phosphate <-> H2O + CO2 + Phosphoenolpyruvate in the cytosol_0. Orthophosphate:oxaloacetate carboxyl-lyase (phosphorylating) (EC 4.1.1.31), encoded by kb|g.236091.CDS.285 or kb|g.236091.CDS.22.

Glutathione metabolism
- H2O + Cys-Gly <-> L-Cysteine + Glycine in the cytosol_0. membrane alanyl aminopeptidase (EC 3.4.13.3), encoded by kb|g.236091.CDS.365 or (kb|g.236091.CDS.718 or kb|g.236091.CDS.416).

Carbon fixation in photosynthetic organisms
- Glyceraldehyde3-phosphate + D-fructose-6-phosphate <-> D-Erythrose4-phosphate + D-Xylulose5-phosphate in the cytosol_0. D-Fructose 6-phosphate:D-glyceraldehyde-3-phosphate glycolaldehyde (EC 2.2.1.1), encoded by kb|g.236091.CDS.544.

ATP biosynthesis
- 4 H+ [extracellular_0] + Phosphate [cytosol_0] + ADP [cytosol_0] <-> ATP [cytosol_0] + 3 H+ [cytosol_0] + H2O [cytosol_0]. ATP synthase (four protons for one ATP) (EC 3.6.3.14), encoded by unknown genes and kb|g.236091.CDS.312 and kb|g.236091.CDS.308 and unknown genes.

sedoheptulose bisphosphate bypass
- Sedoheptulose7-phosphate + ATP <-> ADP + Sedoheptulose 1,7-bisphosphate in the cytosol_0. ATP:Sedoheptulose 7-phosphate 1-phosphotransferase (EC 2.7.1.11), encoded by kb|g.236091.CDS.85.

Fructose and mannose metabolism
- NAD + Sorbitol <-> H+ + NADH + D-Fructose in the cytosol_0. D-Glucitol:NAD+ 2-oxidoreductase (EC 1.1.1.15), encoded by kb|g.236091.CDS.178.
- D-mannose-6-phosphate <-> D-Mannose1-phosphate in the cytosol_0. D-Mannose 6-phosphate 1,6-phosphomutase (EC 5.4.2.8), encoded by kb|g.236091.CDS.403 or kb|g.236091.CDS.651.

Pentose and glucuronate interconversions
- H2O + UDP-glucose + 2 NAD <-> 3 H+ + 2 NADH + UDPglucuronate in the cytosol_0. UDPglucose:NAD+ oxidoreductase (EC 1.1.1.22), encoded by kb|g.236091.CDS.408.

superpathway of histidine, purine, and pyrimidine biosynthesis
- Ubiquinone-8 + S-Dihydroorotate -> Ubiquinol-8 + Orotate in the cytosol_0. dihydoorotic acid dehydrogenase (quinone8) (EC 1.3.3.1), encoded by kb|g.236091.CDS.204 and unknown gene.

Glyoxylate and dicarboxylate metabolism
- 10-Formyltetrahydrofolate + H2O -> H+ + Tetrahydrofolate + Formate in the cytosol_0. 10-Formyltetrahydrofolate amidohydrolase (EC 3.5.1.10), encoded by kb|g.236091.CDS.437.

Biotin metabolism
- S-Adenosyl-L-methionine + 8-Amino-7-oxononanoate <-> S-Adenosyl-4-methylthio-2-oxobutanoate + 7-8-Diaminononanoate in the cytosol_0. S-Adenosyl-L-methionine:8-amino-7-oxononanoate aminotransferase (EC 2.6.1.62), encoded by kb|g.236091.CDS.44.

Thiamine metabolism
- Thiamine phosphate + ATP <-> ADP + TPP in the cytosol_0. ATP:thiamin-phosphate phosphotransferase (EC 2.7.4.16), encoded by kb|g.236091.CDS.107.

aerobic respiration I (cytochrome c)
- Succinate + Ubiquinone-8 <-> Ubiquinol-8 + Fumarate in the cytosol_0. succinate dehydrogenase (irreversible) (EC 1.3.99.1), encoded by (kb|g.236091.CDS.183 and kb|g.236091.CDS.184) or kb|g.236091.CDS.184.

enterobacterial common antigen biosynthesis
- UDP-N-acetylglucosamine + Undecaprenylphosphate <-> UMP + Undecaprenyl diphospho N-acetyl-glucosamine in the cytosol_0. UDP-N-acetylglucosamine:undecaprenylphosphate N-acetylglucosamine -1-phosphate transferase (EC 2.7.8.33), encoded by kb|g.236091.CDS.306.

Carbon fixation pathways in prokaryotes
- FADH2 + Fumarate -> Succinate + FAD in the cytosol_0. Succinate:(acceptor) oxidoreductase (EC 1.3.99.1), encoded by kb|g.236091.CDS.183 and unknown gene and kb|g.236091.CDS.184.

(aminomethyl)phosphonate degradation
- H2O + PPi -> 2 H+ + 2 Phosphate in the cytosol_0. Pyrophosphate phosphohydrolase (EC 3.6.1.1), encoded by kb|g.236091.CDS.598.

Nitrogen metabolism
- 2 H+ + Carbamate <-> NH3 + CO2 in the cytosol_0. carbamate hydro-lyase (EC 4.2.1.104), encoded by unknown gene.

aminopropanol phosphate biosynthesis II
- L-2-Amino-acetoacetate + H+ -> Aminoacetone + CO2 in the cytosol_0. L-2-amino-3-oxobutanoate decarboxylation (spontaneous), encoded by unknown gene.

Tropane, piperidine and pyridine alkaloid biosynthesis
- 2-Aminoadipate 6-semialdehyde -> delta1-Piperideine-6-L-carboxylate + H+ + H2O in the cytosol_0. 2-Aminoadipate 6-semialdehyde (EC 1.4.1.18), encoded by unknown gene.